ROS detoxification in Salmonella enterica subsp enterica serovar Enteritidis str SE8a
Subsystem of AGORA2 Salmonella enterica subsp enterica serovar Enteritidis str SE8a, a genome-scale metabolic model of Salmonella enterica subsp enterica serovar Enteritidis str SE8a, version 2.01. It holds 3 reactions and 9 genes.

- 2 proton + 2 superoxide -> Hydrogen peroxide + O2 in the cytosol. Superoxide Dismutase (EC 1.15.1.1), encoded by SEE8A_RS34260 or (SEE8A_RS32345 or WP_000007299.1) or (SEE8A_RS32300 or SEE8A_RS43990).
- Hydrogen peroxide + Reduced thioredoxin -> 2 Water + Oxidized thioredoxin in the cytosol. hydrogen peroxide reductase (thioredoxin) (EC 1.11.1.7), encoded by SEE8A_RS41420.
- 2 Hydrogen peroxide -> 2 Water + O2 in the cytosol. Hydrogen-Peroxide:Hydrogen-Peroxide Oxidoreductase Ec:1.11.1.6, encoded by (WP_000488349.1 or SEE8A_RS45795 or SEE8A_RS34530) or (SEE8A_RS34530 or WP_000488349.1 or SEE8A_RS45795).

Genes: SEE8A_RS34260, SEE8A_RS32345, WP_000007299.1, SEE8A_RS32300, SEE8A_RS43990, SEE8A_RS41420, WP_000488349.1, SEE8A_RS45795, SEE8A_RS34530